B_longum_NCC2705 (cumbof/muODE): (aminomethyl)phosphonate degradation
Organism: an organism or community that the file does not name
4 reactions and 1 gene.

1. AMP:diphosphate phospho-D-ribosyltransferase (rxn00139_c0), EC 2.4.2.7
   PRPP + Adenine => H+ + AMP + PPi  (cytosol)
   Genes: NC_004307_2_416

2. GMP:diphosphate 5-phospho-alpha-D-ribosyltransferase (rxn00915_c0), EC 2.4.2.22
   PRPP + Guanine => H+ + PPi + GMP  (cytosol)
   Genes: NC_004307_2_416

3. 1-(5'-Phosphoribosyl)-5-amino-4-imidazolecarboxamide:pyrophosphate phosphoribosyltransferase (rxn03039_c0), EC 2.4.2.7
   PRPP + 5-Amino-4-imidazolecarboxyamide => H+ + PPi + AICAR  (cytosol)
   Genes: NC_004307_2_416

4. adenine phosphoribosyltransferase (rxn12778_c0), EC 2.4.2.7
   H+ + PPi + AICAR <=> PRPP + C04051  (cytosol)
   Genes: NC_004307_2_416